# Sulfur cycle - Thermoclostridium stercorarium subsp. stercorarium DSM 8532
KEGG pathway csd01320
Organism: Thermoclostridium stercorarium subsp. stercorarium DSM 8532 (Prokaryotes > Bacteria > Clostridia > Thermoclostridium)
Derived from the reference map by orthology, which does not show that the pathway is active here.
Class: Pathway map

Reactions
* Sulfate => Adenylyl sulfate. ATP + Sulfate <=> Diphosphate + Adenylyl sulfate (R00529, EC 2.7.7.4). Catalysed by bifunctional enzyme CysN/CysC: Clst_0174; sulfate adenylyltransferase subunit 2: Clst_0173.
* Adenylyl sulfate => 3'-Phosphoadenylyl sulfate. ATP + Adenylyl sulfate <=> ADP + 3'-Phosphoadenylyl sulfate (R00509, EC 2.7.1.25). Catalysed by adenylylsulfate kinase: Clst_0239; bifunctional enzyme CysN/CysC: Clst_0174.
* Hydrogen sulfide => L-Cysteine. O-Acetyl-L-serine + Hydrogen sulfide <=> L-Cysteine + Acetate (R00897, EC 2.5.1.47). Catalysed by cysteine synthase: Clst_1889.

Modules complete in this genome
* Cysteine biosynthesis, serine => cysteine (M00021)
